# De Novo Triacylglycerol Biosynthesis TG(20:0/a-25:0/15:0) (SMP0034045, PW034947)

Organism: Homo sapiens
Category: Metabolite Pathway / Metabolic

## Steps
1. NADH + Dihydroxyacetone phosphate + Hydrogen Ion => NAD + Glycerol 3-phosphate; enzyme: Glycerol-3-phosphate dehydrogenase [NAD(+)], cytoplasmic (GPD1)
2. Eicosanoyl-CoA + Glycerol 3-phosphate => Coenzyme A + LPA(20:0/0:0); enzyme: Glycerol-3-phosphate acyltransferase 1, mitochondrial (GPAM)
3. LPA(20:0/0:0) + Anteisopentacosanoyl-CoA => Coenzyme A + PA(20:0/a-25:0); enzyme: 1-acyl-sn-glycerol-3-phosphate acyltransferase alpha (AGPAT1)
4. Water + PA(20:0/a-25:0) => DG(20:0/a-25:0/0:0) + Phosphate; enzyme: Phosphatidate phosphatase LPIN1 (LPIN1)
5. DG(20:0/a-25:0/0:0) + Pentadecanoyl-CoA => Coenzyme A + TG(20:0/a-25:0/15:0); enzyme: Diacylglycerol O-acyltransferase 1 (DGAT1)

## Linked pathways
Glycolysis via Dihydroxyacetone phosphate

## Proteins
Glycerol-3-phosphate acyltransferase 1, mitochondrial (GPAM, Q9HCL2); Glycerol-3-phosphate dehydrogenase [NAD(+)], cytoplasmic (GPD1, P21695); 1-acyl-sn-glycerol-3-phosphate acyltransferase alpha (AGPAT1, Q99943); Diacylglycerol O-acyltransferase 1 (DGAT1, O75907); Phosphatidate phosphatase LPIN1 (LPIN1, Q14693)

## Metabolites
Anteisopentacosanoyl-CoA; Coenzyme A; DG(20:0/a-25:0/0:0); Dihydroxyacetone phosphate; Eicosanoyl-CoA; Glycerol 3-phosphate; Hydrogen Ion; LPA(20:0/0:0); NAD; NADH; PA(20:0/a-25:0); Pentadecanoyl-CoA; Phosphate; TG(20:0/a-25:0/15:0); Water

## Summary
A triglyceride (TG, triacylglycerol, TAG, or triacylglyceride) is an ester derived from glycerol and three fatty acids. Triglycerides are the main constituents of body fat in humans and other animals, as well as vegetable fat. They are also present in the blood to enable the bidirectional transference of adipose fat and blood glucose from the liver, and are a major component of human skin oils. (Wikipedia) De novo biosynthesis of triglycerides is also known as the phosphatidic acid pathway, and it is mainly associated with the liver and adipose tissue. All membrane-localized enzymes are coloured dark green in the image. First, dihydroxyacetone phosphate (or glycerone phosphate) from glycolysis is used by the cytosolic enzyme glycerol-3-phosphate dehydrogenase [NAD(+)] to synthesize sn-glycerol 3-phosphate. Second, the mitochondrial outer membrane enzyme glycerol-3-phosphate acyltransferase esterifies an acyl-group to the sn-1 position of sn-glycerol 3-phosphate to form 1-acyl-sn-glycerol 3-phosphate (lysophosphatidic acid or LPA). The next three steps are localized to the endoplasmic reticulum membrane. The enzyme 1-acyl-sn-glycerol-3-phosphate acyltransferase converts LPA into phosphatidic acid (1,2-diacyl-sn-glycerol 3-phosphate) by esterifying an acyl-group to the sn-2 position of the glycerol backbone. Next, magnesium-dependent phosphatidate phosphatase catalyzes the conversion of phosphatidic acid into diacylglycerol. Last, the enzyme diacylglycerol O-acyltransferase synthesizes triacylglycerol from diacylglycerol and a fatty acyl-CoA.

## References
PMID 18238778, PMID 21873652, PMID 16214399, PMID 8944226, PMID 24549054, PMID 7772607, PMID 14702039, PMID 17974005